One subsystem of AGORA2 Escherichia coli EC4013, a genome-scale metabolic model of Escherichia coli EC4013, version 2.01: 1139 reactions (part 1 of 6).

reaction | equation | compartment | EC | gene rule | PMID
1,5-Diaminopentane diffusion extracellular to periplasm | 1,5-Diaminopentane [extracellular space] <-> 1,5-Diaminopentane [periplasm] | several | - | - | -
Lysine/Cadaverine antiporter, periplasmatic | 1,5-Diaminopentane [cytosol] + H+ [periplasm] + L-lysine [periplasm] <-> 1,5-Diaminopentane [periplasm] + H+ [cytosol] + L-lysine [cytosol] | several | - | - | -
L-lysine reversible transport via proton symport, periplasmatic | H+ [periplasm] + L-lysine [periplasm] <-> H+ [cytosol] + L-lysine [cytosol] | several | - | - | -
L-lysine transport out via proton antiport (cytoplasm to extracellular), periplasmatic | H+ [periplasm] + L-lysine [cytosol] -> H+ [cytosol] + L-lysine [periplasm] | several | - | - | -
L-lysine diffusion extracellular to periplasm | L-lysine [extracellular space] <-> L-lysine [periplasm] | several | - | - | -
1,5-Diaminopentane (cadaverine) export, periplasmatic | 1,5-Diaminopentane [cytosol] -> 1,5-Diaminopentane [periplasm] | several | - | - | -
1-hydroxy S-ibuprofen-glucuronide diffusion extracellular to periplasm | 1-hydroxy S-ibuprofen-glucuronide [extracellular space] <-> 1-hydroxy S-ibuprofen-glucuronide [periplasm] | several | - | - | -
Glucuronate transport in via proton symport (in),1-hydroxy S-ibuprofen-glucuronide, periplasmatic | 1-hydroxy S-ibuprofen-glucuronide [periplasm] + H+ [periplasm] -> 1-hydroxy S-ibuprofen-glucuronide [cytosol] + H+ [cytosol] | several | - | - | -
beta-glucuronidase reaction product export,1-hydroxy S-ibuprofen, periplasmatic | 1-hydroxy S-ibuprofen [cytosol] -> 1-hydroxy S-ibuprofen [periplasm] | several | - | - | -
1-hydroxy S-ibuprofen diffusion extracellular to periplasm | 1-hydroxy S-ibuprofen [extracellular space] <-> 1-hydroxy S-ibuprofen [periplasm] | several | - | - | -
1-OH-midazolam-glucuronide diffusion extracellular to periplasm | 1-OH-midazolam-glucuronide [extracellular space] <-> 1-OH-midazolam-glucuronide [periplasm] | several | - | - | -
Glucuronate transport in via proton symport 1-OH-midazolam-glucuronide, periplasmatic | 1-OH-midazolam-glucuronide [periplasm] + H+ [periplasm] -> 1-OH-midazolam-glucuronide [cytosol] + H+ [cytosol] | several | - | - | -
beta-glucuronidase reaction product export 1-OH-midazolam, periplasmatic | 1-OH-midazolam [cytosol] -> 1-OH-midazolam [periplasm] | several | - | - | -
1-OH-midazolam diffusion extracellular to periplasm | 1-OH-midazolam [extracellular space] <-> 1-OH-midazolam [periplasm] | several | - | - | -
2-Dehydro-3-deoxy-D-gluconate diffusion extracellular to periplasm | 2-Dehydro-3-deoxy-D-gluconate [extracellular space] <-> 2-Dehydro-3-deoxy-D-gluconate [periplasm] | several | - | - | -
2-dehydro-3-deoxy-D-gluconate transport via proton symport, reversible, periplasmatic | 2-Dehydro-3-deoxy-D-gluconate [periplasm] + H+ [periplasm] <-> 2-Dehydro-3-deoxy-D-gluconate [cytosol] + H+ [cytosol] | several | - | - | -
2-Demethylmenaquinone 8 diffusion extracellular to periplasm | 2-Demethylmenaquinone 8 [extracellular space] <-> 2-Demethylmenaquinone 8 [periplasm] | several | - | - | -
2-Demethylmenaquinone 8 uptake via ABC transporter, periplasmatic | 2-Demethylmenaquinone 8 [periplasm] + ATP [cytosol] + H2O [cytosol] -> 2-Demethylmenaquinone 8 [cytosol] + ADP [cytosol] + H+ [cytosol] + phosphate [cytosol] | several | - | - | -
2-hydroxy-atorvastatin-acyl-glucuronide diffusion extracellular to periplasm | 2-hydroxy-atorvastatin-acyl-glucuronide [extracellular space] <-> 2-hydroxy-atorvastatin-acyl-glucuronide [periplasm] | several | - | - | -
Glucuronate transport in via proton symport 2-hydroxy-atorvastatin-acyl-glucuronide, periplasmatic | 2-hydroxy-atorvastatin-acyl-glucuronide [periplasm] + H+ [periplasm] -> 2-hydroxy-atorvastatin-acyl-glucuronide [cytosol] + H+ [cytosol] | several | - | - | -
beta-glucuronidase reaction product export 2-hydroxy-atorvastatin-acid / ortho-hydroxy-atorvastatin acid, periplasmatic | 2-hydroxy-atorvastatin-acid / ortho-hydroxy-atorvastatin acid [cytosol] -> 2-hydroxy-atorvastatin-acid / ortho-hydroxy-atorvastatin acid [periplasm] | several | - | - | -
2-hydroxy-atorvastatin-acid / ortho-hydroxy-atorvastatin acid diffusion extracellular to periplasm | 2-hydroxy-atorvastatin-acid / ortho-hydroxy-atorvastatin acid [extracellular space] <-> 2-hydroxy-atorvastatin-acid / ortho-hydroxy-atorvastatin acid [periplasm] | several | - | - | -
2-hydroxy-atorvastatin-lactone-glucuronide diffusion extracellular to periplasm | 2-hydroxy-atorvastatin-lactone-glucuronide [extracellular space] <-> 2-hydroxy-atorvastatin-lactone-glucuronide [periplasm] | several | - | - | -
Glucuronate transport in via proton symport 2-hydroxy-atorvastatin-lactone-glucuronide, periplasmatic | 2-hydroxy-atorvastatin-lactone-glucuronide [periplasm] + H+ [periplasm] -> 2-hydroxy-atorvastatin-lactone-glucuronide [cytosol] + H+ [cytosol] | several | - | - | -
beta-glucuronidase reaction product export 2-hydroxy-atorvastatin-lactone / ortho-hydroxy-atorvastatin lactone, periplasmatic | 2-hydroxy-atorvastatin-lactone / ortho-hydroxy-atorvastatin lactone [cytosol] -> 2-hydroxy-atorvastatin-lactone / ortho-hydroxy-atorvastatin lactone [periplasm] | several | - | - | -
2-hydroxy-atorvastatin-lactone / ortho-hydroxy-atorvastatin lactone diffusion extracellular to periplasm | 2-hydroxy-atorvastatin-lactone / ortho-hydroxy-atorvastatin lactone [extracellular space] <-> 2-hydroxy-atorvastatin-lactone / ortho-hydroxy-atorvastatin lactone [periplasm] | several | - | - | -
2-hydroxy S-ibuprofen-glucuronide diffusion extracellular to periplasm | 2-hydroxy S-ibuprofen-glucuronide [extracellular space] <-> 2-hydroxy S-ibuprofen-glucuronide [periplasm] | several | - | - | -
Glucuronate transport in via proton symport (in),2-hydroxy S-ibuprofen-glucuronide, periplasmatic | 2-hydroxy S-ibuprofen-glucuronide [periplasm] + H+ [periplasm] -> 2-hydroxy S-ibuprofen-glucuronide [cytosol] + H+ [cytosol] | several | - | - | -
beta-glucuronidase reaction product export,2-hydroxy-S-ibuprofen, periplasmatic | 2-hydroxy-S-ibuprofen [cytosol] -> 2-hydroxy-S-ibuprofen [periplasm] | several | - | - | -
2-hydroxy-S-ibuprofen diffusion extracellular to periplasm | 2-hydroxy-S-ibuprofen [extracellular space] <-> 2-hydroxy-S-ibuprofen [periplasm] | several | - | - | -
2-Oxobutanoate diffusion extracellular to periplasm | 2-Oxobutanoate [extracellular space] <-> 2-Oxobutanoate [periplasm] | several | - | - | -
2-Oxobutanoate transport via proton symport, reversible, periplasmatic | 2-Oxobutanoate [periplasm] + H+ [periplasm] <-> 2-Oxobutanoate [cytosol] + H+ [cytosol] | several | - | - | -
2-Hydroxy Carbamazepine Glucuronide diffusion extracellular to periplasm | 2-Hydroxy Carbamazepine Glucuronide [extracellular space] <-> 2-Hydroxy Carbamazepine Glucuronide [periplasm] | several | - | - | -
Glucuronate transport in via proton symport 2-Hydroxy Carbamazepine Glucuronide, periplasmatic | 2-Hydroxy Carbamazepine Glucuronide [periplasm] + H+ [periplasm] -> 2-Hydroxy Carbamazepine Glucuronide [cytosol] + H+ [cytosol] | several | - | - | -
beta-glucuronidase reaction product export 2-Hydroxycarbamazepine, periplasmatic | 2-Hydroxycarbamazepine [cytosol] -> 2-Hydroxycarbamazepine [periplasm] | several | - | - | -
2-Hydroxycarbamazepine diffusion extracellular to periplasm | 2-Hydroxycarbamazepine [extracellular space] <-> 2-Hydroxycarbamazepine [periplasm] | several | - | - | -
2-Hydroxymetronidazole Glucuronide diffusion extracellular to periplasm | 2-Hydroxymetronidazole Glucuronide [extracellular space] <-> 2-Hydroxymetronidazole Glucuronide [periplasm] | several | - | - | -
Glucuronate transport in via proton symport 2-Hydroxymetronidazole Glucuronide, periplasmatic | 2-Hydroxymetronidazole Glucuronide [periplasm] + H+ [periplasm] -> 2-Hydroxymetronidazole Glucuronide [cytosol] + H+ [cytosol] | several | - | - | -
beta-glucuronidase reaction product export 2-Hydroxymetronidazole, periplasmatic | 2-Hydroxymetronidazole [cytosol] -> 2-Hydroxymetronidazole [periplasm] | several | - | - | -
2-Hydroxymetronidazole diffusion extracellular to periplasm | 2-Hydroxymetronidazole [extracellular space] <-> 2-Hydroxymetronidazole [periplasm] | several | - | - | -
L-dopa diffusion extracellular to periplasm | L-dopa [extracellular space] <-> L-dopa [periplasm] | several | - | - | -
L-Dopa/Dopamine antiport, periplasmatic | L-dopa [periplasm] + Dopamine [cytosol] <-> L-dopa [cytosol] + Dopamine [periplasm] | several | - | - | -
Dopamine diffusion extracellular to periplasm | Dopamine [extracellular space] <-> Dopamine [periplasm] | several | - | - | -
3-hydroxy S-ibuprofen-glucuronide diffusion extracellular to periplasm | 3-hydroxy S-ibuprofen-glucuronide [extracellular space] <-> 3-hydroxy S-ibuprofen-glucuronide [periplasm] | several | - | - | -
Glucuronate transport in via proton symport (in),3-hydroxy S-ibuprofen-glucuronide, periplasmatic | 3-hydroxy S-ibuprofen-glucuronide [periplasm] + H+ [periplasm] -> 3-hydroxy S-ibuprofen-glucuronide [cytosol] + H+ [cytosol] | several | - | - | -
beta-glucuronidase reaction product export,3-hydroxy S-ibuprofen, periplasmatic | 3-hydroxy S-ibuprofen [cytosol] -> 3-hydroxy S-ibuprofen [periplasm] | several | - | - | -
3-hydroxy S-ibuprofen diffusion extracellular to periplasm | 3-hydroxy S-ibuprofen [extracellular space] <-> 3-hydroxy S-ibuprofen [periplasm] | several | - | - | -
beta-glucuronidase reaction product export 3-methoxy-acetaminophen, periplasmatic | 3-methoxy-acetaminophen [cytosol] -> 3-methoxy-acetaminophen [periplasm] | several | - | - | -
3-methoxy-acetaminophen diffusion extracellular to periplasm | 3-methoxy-acetaminophen [extracellular space] <-> 3-methoxy-acetaminophen [periplasm] | several | - | - | -
3-Hydroxy Carbamazepine Glucuronide diffusion extracellular to periplasm | 3-Hydroxy Carbamazepine Glucuronide [extracellular space] <-> 3-Hydroxy Carbamazepine Glucuronide [periplasm] | several | - | - | -
Glucuronate transport in via proton symport 3-Hydroxy Carbamazepine Glucuronide, periplasmatic | 3-Hydroxy Carbamazepine Glucuronide [periplasm] + H+ [periplasm] -> 3-Hydroxy Carbamazepine Glucuronide [cytosol] + H+ [cytosol] | several | - | - | -
beta-glucuronidase reaction product export 3-Hydroxycarbamazepine, periplasmatic | 3-Hydroxycarbamazepine [cytosol] -> 3-Hydroxycarbamazepine [periplasm] | several | - | - | -
3-Hydroxycarbamazepine diffusion extracellular to periplasm | 3-Hydroxycarbamazepine [extracellular space] <-> 3-Hydroxycarbamazepine [periplasm] | several | - | - | -
3-Hydroxydesloratadine Glucuronide diffusion extracellular to periplasm | 3-Hydroxydesloratadine Glucuronide [extracellular space] <-> 3-Hydroxydesloratadine Glucuronide [periplasm] | several | - | - | -
Glucuronate transport in via proton symport 3-Hydroxydesloratadine Glucuronide, periplasmatic | 3-Hydroxydesloratadine Glucuronide [periplasm] + H+ [periplasm] -> 3-Hydroxydesloratadine Glucuronide [cytosol] + H+ [cytosol] | several | - | - | -
beta-glucuronidase reaction product export 3-Hydroxydesloratadine, periplasmatic | 3-Hydroxydesloratadine [cytosol] -> 3-Hydroxydesloratadine [periplasm] | several | - | - | -
3-Hydroxydesloratadine diffusion extracellular to periplasm | 3-Hydroxydesloratadine [extracellular space] <-> 3-Hydroxydesloratadine [periplasm] | several | - | - | -
3-Hydroxy N-Desethylamiodarone Glucuronide (3-Hydroxy_MDEA_Glc) (M15) diffusion extracellular to periplasm | 3-Hydroxy N-Desethylamiodarone Glucuronide (3-Hydroxy_MDEA_Glc) (M15) [extracellular space] <-> 3-Hydroxy N-Desethylamiodarone Glucuronide (3-Hydroxy_MDEA_Glc) (M15) [periplasm] | several | - | - | -
Glucuronate transport in via proton symport 3-Hydroxy N-Desethylamiodarone Glucuronide (3-Hydroxy_MDEA_Glc) (M15), periplasmatic | 3-Hydroxy N-Desethylamiodarone Glucuronide (3-Hydroxy_MDEA_Glc) (M15) [periplasm] + H+ [periplasm] -> 3-Hydroxy N-Desethylamiodarone Glucuronide (3-Hydroxy_MDEA_Glc) (M15) [cytosol] + H+ [cytosol] | several | - | - | -
beta-glucuronidase reaction product export 3-Hydroxy N-Desethylamiodarone (3-Hydroxy_MDEA) (M8), periplasmatic | 3-Hydroxy N-Desethylamiodarone (3-Hydroxy_MDEA) (M8) [cytosol] -> 3-Hydroxy N-Desethylamiodarone (3-Hydroxy_MDEA) (M8) [periplasm] | several | - | - | -
3-Hydroxy N-Desethylamiodarone (3-Hydroxy_MDEA) (M8) diffusion extracellular to periplasm | 3-Hydroxy N-Desethylamiodarone (3-Hydroxy_MDEA) (M8) [extracellular space] <-> 3-Hydroxy N-Desethylamiodarone (3-Hydroxy_MDEA) (M8) [periplasm] | several | - | - | -
3-Hydroxymorphinan O-Glucuronide diffusion extracellular to periplasm | 3-Hydroxymorphinan O-Glucuronide [extracellular space] <-> 3-Hydroxymorphinan O-Glucuronide [periplasm] | several | - | - | -
Glucuronate transport in via proton symport 3-Hydroxymorphinan O-Glucuronide, periplasmatic | 3-Hydroxymorphinan O-Glucuronide [periplasm] + H+ [periplasm] -> 3-Hydroxymorphinan O-Glucuronide [cytosol] + H+ [cytosol] | several | - | - | -
beta-glucuronidase reaction product export 3-Hydroxymorphinan, periplasmatic | 3-Hydroxymorphinan [cytosol] -> 3-Hydroxymorphinan [periplasm] | several | - | - | -
3-Hydroxymorphinan diffusion extracellular to periplasm | 3-Hydroxymorphinan [extracellular space] <-> 3-Hydroxymorphinan [periplasm] | several | - | - | -
4-Aminobutanoate diffusion extracellular to periplasm | 4-Aminobutanoate [extracellular space] <-> 4-Aminobutanoate [periplasm] | several | - | - | -
4-aminobutyrate reversible transport in via proton symport, irreversible, periplasmatic | 4-Aminobutanoate [periplasm] + H+ [periplasm] -> 4-Aminobutanoate [cytosol] + H+ [cytosol] | several | - | - | -
4-aminobutyrate/glutamate antiport, periplasmatic | 4-Aminobutanoate [cytosol] + L-glutamate [periplasm] <-> 4-Aminobutanoate [periplasm] + L-glutamate [cytosol] | several | - | - | -
4-Aminobenzoate diffusion extracellular to periplasm | 4-Aminobenzoate [extracellular space] <-> 4-Aminobenzoate [periplasm] | several | - | - | -
4-aminobenzoic acid transport via proton symport, periplasmatic | 4-Aminobenzoate [periplasm] + H+ [periplasm] -> 4-Aminobenzoate [cytosol] + H+ [cytosol] | several | - | - | -
4-Dehydroxytempol 1-O-Glucuronide diffusion extracellular to periplasm | 4-Dehydroxytempol 1-O-Glucuronide [extracellular space] <-> 4-Dehydroxytempol 1-O-Glucuronide [periplasm] | several | - | - | -
Glucuronate transport in via proton symport 4-Dehydroxytempol 1-O-Glucuronide, periplasmatic | 4-Dehydroxytempol 1-O-Glucuronide [periplasm] + H+ [periplasm] -> 4-Dehydroxytempol 1-O-Glucuronide [cytosol] + H+ [cytosol] | several | - | - | -
beta-glucuronidase reaction product export 4-Dehydroxytempol, periplasmatic | 4-Dehydroxytempol [cytosol] -> 4-Dehydroxytempol [periplasm] | several | - | - | -
4-Dehydroxytempol diffusion extracellular to periplasm | 4-Dehydroxytempol [extracellular space] <-> 4-Dehydroxytempol [periplasm] | several | - | - | -
4-OH-midazolam-glucuronide diffusion extracellular to periplasm | 4-OH-midazolam-glucuronide [extracellular space] <-> 4-OH-midazolam-glucuronide [periplasm] | several | - | - | -
Glucuronate transport in via proton symport 4-OH-midazolam-glucuronide, periplasmatic | 4-OH-midazolam-glucuronide [periplasm] + H+ [periplasm] -> 4-OH-midazolam-glucuronide [cytosol] + H+ [cytosol] | several | - | - | -
beta-glucuronidase reaction product export 4-OH-midazolam, periplasmatic | 4-OH-midazolam [cytosol] -> 4-OH-midazolam [periplasm] | several | - | - | -
4-OH-midazolam diffusion extracellular to periplasm | 4-OH-midazolam [extracellular space] <-> 4-OH-midazolam [periplasm] | several | - | - | -
4-Hydroxydiclofenac Glucuronide diffusion extracellular to periplasm | 4-Hydroxydiclofenac Glucuronide [extracellular space] <-> 4-Hydroxydiclofenac Glucuronide [periplasm] | several | - | - | -
Glucuronate transport in via proton symport 4-Hydroxydiclofenac Glucuronide, periplasmatic | 4-Hydroxydiclofenac Glucuronide [periplasm] + H+ [periplasm] -> 4-Hydroxydiclofenac Glucuronide [cytosol] + H+ [cytosol] | several | - | - | -
beta-glucuronidase reaction product export 4-Hydroxydiclofenac, periplasmatic | 4-Hydroxydiclofenac [cytosol] -> 4-Hydroxydiclofenac [periplasm] | several | - | - | -
4-Hydroxydiclofenac diffusion extracellular to periplasm | 4-Hydroxydiclofenac [extracellular space] <-> 4-Hydroxydiclofenac [periplasm] | several | - | - | -
4-Hydroxybenzyl Ketoprofen Glucuronide diffusion extracellular to periplasm | 4-Hydroxybenzyl Ketoprofen Glucuronide [extracellular space] <-> 4-Hydroxybenzyl Ketoprofen Glucuronide [periplasm] | several | - | - | -
Glucuronate transport in via proton symport 4-Hydroxybenzyl Ketoprofen Glucuronide, periplasmatic | 4-Hydroxybenzyl Ketoprofen Glucuronide [periplasm] + H+ [periplasm] -> 4-Hydroxybenzyl Ketoprofen Glucuronide [cytosol] + H+ [cytosol] | several | - | - | -
beta-glucuronidase reaction product export 4-Hydroxybenzyl Ketoprofen, periplasmatic | 4-Hydroxybenzyl Ketoprofen [cytosol] -> 4-Hydroxybenzyl Ketoprofen [periplasm] | several | - | - | -
4-Hydroxybenzyl Ketoprofen diffusion extracellular to periplasm | 4-Hydroxybenzyl Ketoprofen [extracellular space] <-> 4-Hydroxybenzyl Ketoprofen [periplasm] | several | - | - | -
4-Hydroxy Levamisole Glucuronide diffusion extracellular to periplasm | 4-Hydroxy Levamisole Glucuronide [extracellular space] <-> 4-Hydroxy Levamisole Glucuronide [periplasm] | several | - | - | -
Glucuronate transport in via proton symport 4-Hydroxy Levamisole Glucuronide, periplasmatic | 4-Hydroxy Levamisole Glucuronide [periplasm] + H+ [periplasm] -> 4-Hydroxy Levamisole Glucuronide [cytosol] + H+ [cytosol] | several | - | - | -
beta-glucuronidase reaction product export 4-Hydroxy Levamisole (M1), periplasmatic | 4-Hydroxy Levamisole (M1) [cytosol] -> 4-Hydroxy Levamisole (M1) [periplasm] | several | - | - | -
4-Hydroxy Levamisole (M1) diffusion extracellular to periplasm | 4-Hydroxy Levamisole (M1) [extracellular space] <-> 4-Hydroxy Levamisole (M1) [periplasm] | several | - | - | -
4-Hydroxymethamphetamine Glucuronide diffusion extracellular to periplasm | 4-Hydroxymethamphetamine Glucuronide [extracellular space] <-> 4-Hydroxymethamphetamine Glucuronide [periplasm] | several | - | - | -
Glucuronate transport in via proton symport 4-Hydroxymethamphetamine Glucuronide, periplasmatic | 4-Hydroxymethamphetamine Glucuronide [periplasm] + H+ [periplasm] -> 4-Hydroxymethamphetamine Glucuronide [cytosol] + H+ [cytosol] | several | - | - | -
beta-glucuronidase reaction product export 4-Hydroxymethamphetamine, periplasmatic | 4-Hydroxymethamphetamine [cytosol] -> 4-Hydroxymethamphetamine [periplasm] | several | - | - | -
4-Hydroxymethamphetamine diffusion extracellular to periplasm | 4-Hydroxymethamphetamine [extracellular space] <-> 4-Hydroxymethamphetamine [periplasm] | several | - | - | -
4-Hydroxypropranolol Glucuronide diffusion extracellular to periplasm | 4-Hydroxypropranolol Glucuronide [extracellular space] <-> 4-Hydroxypropranolol Glucuronide [periplasm] | several | - | - | -
Glucuronate transport in via proton symport 4-Hydroxypropranolol Glucuronide, periplasmatic | 4-Hydroxypropranolol Glucuronide [periplasm] + H+ [periplasm] -> 4-Hydroxypropranolol Glucuronide [cytosol] + H+ [cytosol] | several | - | - | -
beta-glucuronidase reaction product export 4-Hydroxypropanolol, periplasmatic | 4-Hydroxypropanolol [cytosol] -> 4-Hydroxypropanolol [periplasm] | several | - | - | -
4-Hydroxypropanolol diffusion extracellular to periplasm | 4-Hydroxypropanolol [extracellular space] <-> 4-Hydroxypropanolol [periplasm] | several | - | - | -
4-Hydroxy Triazolam Glucuronide diffusion extracellular to periplasm | 4-Hydroxy Triazolam Glucuronide [extracellular space] <-> 4-Hydroxy Triazolam Glucuronide [periplasm] | several | - | - | -
Glucuronate transport in via proton symport 4-Hydroxy Triazolam Glucuronide, periplasmatic | 4-Hydroxy Triazolam Glucuronide [periplasm] + H+ [periplasm] -> 4-Hydroxy Triazolam Glucuronide [cytosol] + H+ [cytosol] | several | - | - | -
beta-glucuronidase reaction product export 4-Hydroxytriazolam, periplasmatic | 4-Hydroxytriazolam [cytosol] -> 4-Hydroxytriazolam [periplasm] | several | - | - | -
4-Hydroxytriazolam diffusion extracellular to periplasm | 4-Hydroxytriazolam [extracellular space] <-> 4-Hydroxytriazolam [periplasm] | several | - | - | -
4-Hydroxyvoriconazole Glucuronide diffusion extracellular to periplasm | 4-Hydroxyvoriconazole Glucuronide [extracellular space] <-> 4-Hydroxyvoriconazole Glucuronide [periplasm] | several | - | - | -
Glucuronate transport in via proton symport 4-Hydroxyvoriconazole Glucuronide, periplasmatic | 4-Hydroxyvoriconazole Glucuronide [periplasm] + H+ [periplasm] -> 4-Hydroxyvoriconazole Glucuronide [cytosol] + H+ [cytosol] | several | - | - | -
beta-glucuronidase reaction product export 4-Hydroxyvoriconazole, periplasmatic | 4-Hydroxyvoriconazole [cytosol] -> 4-Hydroxyvoriconazole [periplasm] | several | - | - | -
4-Hydroxyvoriconazole diffusion extracellular to periplasm | 4-Hydroxyvoriconazole [extracellular space] <-> 4-Hydroxyvoriconazole [periplasm] | several | - | - | -
5-aminosalicylic acid (Mesalamine) diffusion extracellular to periplasm | 5-Aminosalicylic Acid (Mesalamine) [extracellular space] <-> 5-Aminosalicylic Acid (Mesalamine) [periplasm] | several | - | - | -
5-aminosalicylic acid permease, periplasmatic | 5-Aminosalicylic Acid (Mesalamine) [periplasm] <-> 5-Aminosalicylic Acid (Mesalamine) [cytosol] | several | - | - | -
5-Fluorouracil diffusion extracellular to periplasm | 5-Fluorouracil [extracellular space] <-> 5-Fluorouracil [periplasm] | several | - | - | -
5-Fluorouracil transport via Faciliated Diffusion, periplasmatic | 5-Fluorouracil [periplasm] <-> 5-Fluorouracil [cytosol] | several | - | - | -
5-Methyltetrahydrofolate diffusion extracellular to periplasm | 5-Methyltetrahydrofolate [extracellular space] <-> 5-Methyltetrahydrofolate [periplasm] | several | - | - | -
5-hydroxy-fluvastatin-glucuronide diffusion extracellular to periplasm | 5-hydroxy-fluvastatin-glucuronide [extracellular space] <-> 5-hydroxy-fluvastatin-glucuronide [periplasm] | several | - | - | -
Glucuronate transport in via proton symport 5-hydroxy-fluvastatin-glucuronide, periplasmatic | 5-hydroxy-fluvastatin-glucuronide [periplasm] + H+ [periplasm] -> 5-hydroxy-fluvastatin-glucuronide [cytosol] + H+ [cytosol] | several | - | - | -
beta-glucuronidase reaction product export 5-hydroxy-fluvastatin, periplasmatic | 5-hydroxy-fluvastatin [cytosol] -> 5-hydroxy-fluvastatin [periplasm] | several | - | - | -
5-hydroxy-fluvastatin diffusion extracellular to periplasm | 5-hydroxy-fluvastatin [extracellular space] <-> 5-hydroxy-fluvastatin [periplasm] | several | - | - | -
5-Hydroxy-Sulfapyridine-O-Glucuronide diffusion extracellular to periplasm | 5-Hydroxy-Sulfapyridine-O-Glucuronide [extracellular space] <-> 5-Hydroxy-Sulfapyridine-O-Glucuronide [periplasm] | several | - | - | -
Glucuronate transport in via proton symport 5-Hydroxy-Sulfapyridine-O-Glucuronide, periplasmatic | 5-Hydroxy-Sulfapyridine-O-Glucuronide [periplasm] + H+ [periplasm] -> 5-Hydroxy-Sulfapyridine-O-Glucuronide [cytosol] + H+ [cytosol] | several | - | - | -
beta-glucuronidase reaction product export 5-Hydroxy-Sulfapyridine, periplasmatic | 5-Hydroxy-Sulfapyridine [cytosol] -> 5-Hydroxy-Sulfapyridine [periplasm] | several | - | - | -
5-Hydroxy-Sulfapyridine diffusion extracellular to periplasm | 5-Hydroxy-Sulfapyridine [extracellular space] <-> 5-Hydroxy-Sulfapyridine [periplasm] | several | - | - | -
6-beta-OH-gliclazide-glucuronide diffusion extracellular to periplasm | 6-beta-OH-gliclazide-glucuronide [extracellular space] <-> 6-beta-OH-gliclazide-glucuronide [periplasm] | several | - | - | -
Glucuronate transport in via proton symport 6-beta-OH-gliclazide-glucuronide, periplasmatic | 6-beta-OH-gliclazide-glucuronide [periplasm] + H+ [periplasm] -> 6-beta-OH-gliclazide-glucuronide [cytosol] + H+ [cytosol] | several | - | - | -
beta-glucuronidase reaction product export 6-beta-OH-gliclazide, periplasmatic | 6-beta-OH-gliclazide [cytosol] -> 6-beta-OH-gliclazide [periplasm] | several | - | - | -
6-beta-OH-gliclazide diffusion extracellular to periplasm | 6-beta-OH-gliclazide [extracellular space] <-> 6-beta-OH-gliclazide [periplasm] | several | - | - | -
6-hydroxy-fluvastatin-glucuronide diffusion extracellular to periplasm | 6-hydroxy-fluvastatin-glucuronide [extracellular space] <-> 6-hydroxy-fluvastatin-glucuronide [periplasm] | several | - | - | -
Glucuronate transport in via proton symport 6-hydroxy-fluvastatin-glucuronide, periplasmatic | 6-hydroxy-fluvastatin-glucuronide [periplasm] + H+ [periplasm] -> 6-hydroxy-fluvastatin-glucuronide [cytosol] + H+ [cytosol] | several | - | - | -
beta-glucuronidase reaction product export 6-hydroxy-fluvastatin, periplasmatic | 6-hydroxy-fluvastatin [cytosol] -> 6-hydroxy-fluvastatin [periplasm] | several | - | - | -
6-hydroxy-fluvastatin diffusion extracellular to periplasm | 6-hydroxy-fluvastatin [extracellular space] <-> 6-hydroxy-fluvastatin [periplasm] | several | - | - | -
7-Aminoclonazepam diffusion extracellular to periplasm | 7-Aminoclonazepam [extracellular space] <-> 7-Aminoclonazepam [periplasm] | several | - | - | -
7-beta-OH-gliclazide-glucuronide diffusion extracellular to periplasm | 7-beta-OH-gliclazide-glucuronide [extracellular space] <-> 7-beta-OH-gliclazide-glucuronide [periplasm] | several | - | - | -
Glucuronate transport in via proton symport (in),7-beta-OH-gliclazide-glucuronide, periplasmatic | 7-beta-OH-gliclazide-glucuronide [periplasm] + H+ [periplasm] -> 7-beta-OH-gliclazide-glucuronide [cytosol] + H+ [cytosol] | several | - | - | -
beta-glucuronidase reaction product export,7-beta-OH-gliclazide, periplasmatic | 7-beta-OH-gliclazide [cytosol] -> 7-beta-OH-gliclazide [periplasm] | several | - | - | -
7-beta-OH-gliclazide diffusion extracellular to periplasm | 7-beta-OH-gliclazide [extracellular space] <-> 7-beta-OH-gliclazide [periplasm] | several | - | - | -
7-Dehydrochenodeoxycholate diffusion extracellular to periplasm | 7-Dehydrochenodeoxycholate [extracellular space] <-> 7-Dehydrochenodeoxycholate [periplasm] | several | - | - | -
3alpha,12alpha-Dihydroxy-7-oxo-5beta-cholanate diffusion extracellular to periplasm | 3alpha,12alpha-Dihydroxy-7-oxo-5beta-cholanate [extracellular space] <-> 3alpha,12alpha-Dihydroxy-7-oxo-5beta-cholanate [periplasm] | several | - | - | -
Bile acid transport, 7-Dehydrocholate, periplasmatic | 3alpha,12alpha-Dihydroxy-7-oxo-5beta-cholanate [periplasm] + H+ [periplasm] <-> 3alpha,12alpha-Dihydroxy-7-oxo-5beta-cholanate [cytosol] + H+ [cytosol] | several | - | - | -
7-hydroxy-Efavirenz Glucuronide diffusion extracellular to periplasm | 7-hydroxy-Efavirenz Glucuronide [extracellular space] <-> 7-hydroxy-Efavirenz Glucuronide [periplasm] | several | - | - | -
Glucuronate transport in via proton symport 7-hydroxy-Efavirenz Glucuronide, periplasmatic | 7-hydroxy-Efavirenz Glucuronide [periplasm] + H+ [periplasm] -> 7-hydroxy-Efavirenz Glucuronide [cytosol] + H+ [cytosol] | several | - | - | -
beta-glucuronidase reaction product export 7-hydroxy-Efavirenz, periplasmatic | 7-hydroxy-Efavirenz [cytosol] -> 7-hydroxy-Efavirenz [periplasm] | several | - | - | -
7-hydroxy-Efavirenz diffusion extracellular to periplasm | 7-hydroxy-Efavirenz [extracellular space] <-> 7-hydroxy-Efavirenz [periplasm] | several | - | - | -
8,14-Dihydroxyefavirenz Glucuronide diffusion extracellular to periplasm | 8,14-Dihydroxyefavirenz Glucuronide [extracellular space] <-> 8,14-Dihydroxyefavirenz Glucuronide [periplasm] | several | - | - | -
Glucuronate transport in via proton symport 8 14-Dihydroxyefavirenz Glucuronide, periplasmatic | 8,14-Dihydroxyefavirenz Glucuronide [periplasm] + H+ [periplasm] -> 8,14-Dihydroxyefavirenz Glucuronide [cytosol] + H+ [cytosol] | several | - | - | -
beta-glucuronidase reaction product export 8 14-Dihydroxyefavirenz, periplasmatic | 8,14-Dihydroxyefavirenz [cytosol] -> 8,14-Dihydroxyefavirenz [periplasm] | several | - | - | -
8,14-Dihydroxyefavirenz diffusion extracellular to periplasm | 8,14-Dihydroxyefavirenz [extracellular space] <-> 8,14-Dihydroxyefavirenz [periplasm] | several | - | - | -
8-hydroxy-Efavirenz Glucuronide diffusion extracellular to periplasm | 8-hydroxy-Efavirenz Glucuronide [extracellular space] <-> 8-hydroxy-Efavirenz Glucuronide [periplasm] | several | - | - | -
Glucuronate transport in via proton symport 8-hydroxy-Efavirenz Glucuronide, periplasmatic | 8-hydroxy-Efavirenz Glucuronide [periplasm] + H+ [periplasm] -> 8-hydroxy-Efavirenz Glucuronide [cytosol] + H+ [cytosol] | several | - | - | -
beta-glucuronidase reaction product export 8-hydroxy-Efavirenz, periplasmatic | 8-hydroxy-Efavirenz [cytosol] -> 8-hydroxy-Efavirenz [periplasm] | several | - | - | -
8-hydroxy-Efavirenz diffusion extracellular to periplasm | 8-hydroxy-Efavirenz [extracellular space] <-> 8-hydroxy-Efavirenz [periplasm] | several | - | - | -
N-Acetyl-5-Aminosalicylic Acid permease, periplasmatic | N-Acetyl-5-Aminosalicylic Acid [cytosol] <-> N-Acetyl-5-Aminosalicylic Acid [periplasm] | several | - | - | -
N-Acetyl-5-Aminosalicylic Acid diffusion extracellular to periplasm | N-Acetyl-5-Aminosalicylic Acid [extracellular space] <-> N-Acetyl-5-Aminosalicylic Acid [periplasm] | several | - | - | -
acetaldehyde diffusion extracellular to periplasm | Acetaldehyde [extracellular space] <-> Acetaldehyde [periplasm] | several | - | - | -
Acetaldehyde Reversible Transport, periplasmatic | Acetaldehyde [periplasm] <-> Acetaldehyde [cytosol] | several | - | - | -
N-acetyl-D-glucosamine diffusion extracellular to periplasm | N-acetyl-D-glucosamine [extracellular space] <-> N-acetyl-D-glucosamine [periplasm] | several | - | - | -
N-Acetyl-D-glucosamine transport via PEP:Pyr PTS, periplasmatic | N-acetyl-D-glucosamine [periplasm] + Phosphoenolpyruvate [cytosol] -> N-acetyl-D-glucosamine 6-phosphate(2-) [cytosol] + Pyruvate [cytosol] | several | - | - | -
N-Acetylisoniazid permease, periplasmatic | N-Acetylisoniazid [cytosol] <-> N-Acetylisoniazid [periplasm] | several | - | - | -
N-Acetylisoniazid diffusion extracellular to periplasm | N-Acetylisoniazid [extracellular space] <-> N-Acetylisoniazid [periplasm] | several | - | - | -
Acetaminophen glucuronide diffusion extracellular to periplasm | Acetaminophen glucuronide [extracellular space] <-> Acetaminophen glucuronide [periplasm] | several | - | - | -
Glucuronate transport in via proton symport Acetaminophen glucuronide, periplasmatic | Acetaminophen glucuronide [periplasm] + H+ [periplasm] -> Acetaminophen glucuronide [cytosol] + H+ [cytosol] | several | - | - | -
Acetaminophen Glucuronide diffusion extracellular to periplasm | Acetaminophen Glucuronide [extracellular space] <-> Acetaminophen Glucuronide [periplasm] | several | - | - | -
Glucuronate transport in via proton symport Acetaminophen Glucuronide, periplasmatic | Acetaminophen Glucuronide [periplasm] + H+ [periplasm] -> Acetaminophen Glucuronide [cytosol] + H+ [cytosol] | several | - | - | -
beta-glucuronidase reaction product export Acetaminophen, periplasmatic | acetaminophen/ paracetamol [cytosol] -> acetaminophen/ paracetamol [periplasm] | several | - | - | -
acetaminophen/ paracetamol diffusion extracellular to periplasm | acetaminophen/ paracetamol [extracellular space] <-> acetaminophen/ paracetamol [periplasm] | several | - | - | -
Acetyl 4-Aminobenzoylglycine Glucuronide diffusion extracellular to periplasm | Acetyl 4-Aminobenzoylglycine Glucuronide [extracellular space] <-> Acetyl 4-Aminobenzoylglycine Glucuronide [periplasm] | several | - | - | -
Glucuronate transport in via proton symport Acetyl 4-Aminobenzoylglycine Glucuronide, periplasmatic | Acetyl 4-Aminobenzoylglycine Glucuronide [periplasm] + H+ [periplasm] -> Acetyl 4-Aminobenzoylglycine Glucuronide [cytosol] + H+ [cytosol] | several | - | - | -
beta-glucuronidase reaction product export Acetyl 4-Aminobenzoylglycine, periplasmatic | Acetyl 4-Aminobenzoylglycine [cytosol] -> Acetyl 4-Aminobenzoylglycine [periplasm] | several | - | - | -
Acetyl 4-Aminobenzoylglycine diffusion extracellular to periplasm | Acetyl 4-Aminobenzoylglycine [extracellular space] <-> Acetyl 4-Aminobenzoylglycine [periplasm] | several | - | - | -
acetate diffusion extracellular to periplasm | Acetate [extracellular space] <-> Acetate [periplasm] | several | - | - | -
acetate transporter, periplasmatic | Acetate [periplasm] <-> Acetate [cytosol] | several | - | - | -
Adenosine diffusion extracellular to periplasm | Adenosine [extracellular space] <-> Adenosine [periplasm] | several | - | - | -
Adenosine Transport Cnt3, periplasmatic | Adenosine [periplasm] + H+ [periplasm] <-> Adenosine [cytosol] + H+ [cytosol] | several | - | - | -
Adenosylcobalamin diffusion extracellular to periplasm | Adenosylcobalamin [extracellular space] <-> Adenosylcobalamin [periplasm] | several | - | - | -
Adenosylcobalamin transport via ABC system, periplasmatic | Adenosylcobalamin [periplasm] + ATP [cytosol] + H2O [cytosol] -> Adenosylcobalamin [cytosol] + ADP [cytosol] + H+ [cytosol] + phosphate [cytosol] | several | - | - | -
Release of B12 by SIMPle Diffusion, periplasmatic | Adenosylcobalamin [cytosol] -> Adenosylcobalamin [periplasm] | several | - | - | -
2-Oxoglutarate diffusion extracellular to periplasm | 2-Oxoglutarate [extracellular space] <-> 2-Oxoglutarate [periplasm] | several | - | - | -
2-oxoglutarate reversible transport via symport, periplasmatic | 2-Oxoglutarate [periplasm] + H+ [periplasm] <-> 2-Oxoglutarate [cytosol] + H+ [cytosol] | several | - | - | -
L-alanyl-L-aspartate diffusion extracellular to periplasm | L-alanyl-L-aspartate [extracellular space] <-> L-alanyl-L-aspartate [periplasm] | several | - | - | -
L-alanyl-L-aspartate transport via ABC system, periplasmatic | L-alanyl-L-aspartate [periplasm] + ATP [cytosol] + H2O [cytosol] -> ADP [cytosol] + L-alanyl-L-aspartate [cytosol] + H+ [cytosol] + phosphate [cytosol] | several | - | - | -

Subsystem: Transport, periplasmatic